One subsystem of ec042 (PaulineGHG/aucomana), a genome-scale metabolic model of an organism or community that the file does not name: 3 reactions and 2 genes.

1. adenosine deaminase
   H+ + H2O + 2'-deoxyadenosine → ammonium + 2'-deoxyinosine  (cytosol)
   Genes: EC042_1791

2. purine nucleoside phosphorylase
   2'-deoxyinosine + phosphate ⇌ hypoxanthine + 2-deoxy-α-D-ribose 1-phosphate  (cytosol)
   Genes: EC042_4881

3. purine nucleoside phosphorylase
   2'-deoxyguanosine + phosphate ⇌ guanine + 2-deoxy-α-D-ribose 1-phosphate  (cytosol)
   Genes: EC042_4881

Subsystem: purine deoxyribonucleosides degradation II